bin85.mdl (vicru93/Community-scale-metabolic-modelling-in-AD): Glycolysis / Gluconeogenesis
Organism: an organism or community that the file does not name
15 reactions and 32 genes.
The model file names no subsystems; reactions are grouped by the subsystem or pathway that their identifiers have in BiGG, VMH, KEGG or MetaCyc, so a group may be only a fragment of its pathway.

- ATP + Oxaloacetate => ADP + CO2 + Phosphoenolpyruvate in the cytosol. ATP:oxaloacetate carboxy-lyase (transphosphorylating;phosphoenolpyruvate-forming) (EC 4.1.1.49), encoded by bin85.fa_assembly.RAST.CDS.1387 and bin85.fa_assembly.RAST.CDS.1387_mRNA. Rhea 18618, 18620; KEGG R00341; MetaNetX MNXR103099.
- 2-Phospho-D-glycerate <=> H2O + Phosphoenolpyruvate in the cytosol. 2-phospho-D-glycerate hydro-lyase (phosphoenolpyruvate-forming) (EC 4.2.1.11), encoded by bin85.fa_assembly.RAST.CDS.1028_mRNA and bin85.fa_assembly.RAST.CDS.1028. Rhea 10167; KEGG R00658; MetaNetX MNXR97932.
- NAD + Phosphate + Glyceraldehyde3-phosphate <=> NADH + H+ + 1,3-Bisphospho-D-glycerate in the cytosol. D-Glyceraldehyde-3-phosphate:NAD+ oxidoreductase(phosphorylating) (EC 1.2.1.12, 1.2.1.59), encoded by bin85.fa_assembly.RAST.CDS.1401_mRNA and bin85.fa_assembly.RAST.CDS.1401. Rhea 10303; KEGG R01061; MetaNetX MNXR100040.
- ATP + 3-Phosphoglycerate <=> ADP + 1,3-Bisphospho-D-glycerate in the cytosol. ATP:3-phospho-D-glycerate 1-phosphotransferase (EC 2.7.2.3), encoded by bin85.fa_assembly.RAST.CDS.65_mRNA and bin85.fa_assembly.RAST.CDS.65. Rhea 14804; KEGG R01512; MetaNetX MNXR102538, MNXR141087.
- Glyceraldehyde3-phosphate <=> Glycerone-phosphate in the cytosol. D-glyceraldehyde-3-phosphate aldose-ketose-isomerase (EC 5.3.1.1), encoded by bin85.fa_assembly.RAST.CDS.310_mRNA and bin85.fa_assembly.RAST.CDS.310. Rhea 18588; KEGG R01015; MetaNetX MNXR104918.
- 2-Phospho-D-glycerate <=> 3-Phosphoglycerate in the cytosol. 2-Phospho-D-glycerate 2,3-phosphomutase (EC 5.4.2.1, 5.4.2.12, 5.4.2.11), encoded by bin85.fa_assembly.RAST.CDS.178_mRNA and bin85.fa_assembly.RAST.CDS.178. Rhea 15904; KEGG R01518; MetaNetX MNXR102547, MNXR133115.
- NAD + Ethanol <=> NADH + H+ + Acetaldehyde in the cytosol. Ethanol:NAD+ oxidoreductase (EC 1.1.1.71, 1.1.1.1), encoded by bin85.fa_assembly.RAST.CDS.1919. Rhea 25293; KEGG R00754; MetaNetX MNXR95725.
- H2O + NAD + Acetaldehyde => NADH + Acetate + 2 H+ in the cytosol. Acetaldehyde:NAD+ oxidoreductase (EC 1.2.1.3, 1.2.1.5), encoded by bin85.fa_assembly.RAST.CDS.1334 and bin85.fa_assembly.RAST.CDS.1334_mRNA. Rhea 25297, 25295; KEGG R00710; MetaNetX MNXR95749.
- Pyruvate + TPP + H+ => CO2 + 2-Hydroxyethyl-ThPP in the cytosol. pyruvate:thiamin diphosphate acetaldehydetransferase (decarboxylating) (EC 4.1.1.1, 1.2.4.1, 2.2.1.6), encoded by bin85.fa_assembly.RAST.CDS.303_mRNA and bin85.fa_assembly.RAST.CDS.303. KEGG R00014; MetaNetX MNXR102428.
- Glucose-1-phosphate <=> D-glucose-6-phosphate in the cytosol. alpha-D-Glucose 1-phosphate 1,6-phosphomutase (EC 5.4.2.2, 5.4.2.5), encoded by bin85.fa_assembly.RAST.CDS.2085_mRNA and bin85.fa_assembly.RAST.CDS.2085. Rhea 23539; KEGG R08639, R00959; MetaNetX MNXR102548, MNXR140129.
- D-glucose-6-phosphate <=> D-fructose-6-phosphate in the cytosol. D-glucose-6-phosphate aldose-ketose-isomerase (EC 5.3.1.9), encoded by bin85.fa_assembly.RAST.CDS.434 and bin85.fa_assembly.RAST.CDS.434_mRNA. KEGG R00771; MetaNetX MNXR138699.
- D-Glucose <=> beta-D-Glucose in the cytosol. D-glucose 1-epimerase (EC 5.1.3.3), encoded by bin85.fa_assembly.RAST.CDS.753 and bin85.fa_assembly.RAST.CDS.970_mRNA and bin85.fa_assembly.RAST.CDS.753_mRNA and bin85.fa_assembly.RAST.CDS.970. KEGG R01602; MetaNetX MNXR107082, MNXR134274.
- CoA + Pyruvate + 2 Oxidizedferredoxin => CO2 + Acetyl-CoA + H+ + 2 Reducedferredoxin in the cytosol. pyruvate:ferredoxin 2-oxidoreductase (CoA-acetylating) (EC 1.2.7.-, 1.2.7.1), encoded by (bin85.fa_assembly.RAST.CDS.296 and bin85.fa_assembly.RAST.CDS.785) or (bin85.fa_assembly.RAST.CDS.295 and bin85.fa_assembly.RAST.CDS.784) or (bin85.fa_assembly.RAST.CDS.294 and bin85.fa_assembly.RAST.CDS.785). KEGG R01196; MetaNetX MNXR103066.
- ADP + Phosphate + Acetyl-CoA => ATP + CoA + Acetate in the cytosol. Acetate:CoA ligase (ADP-forming) (EC 6.2.1.13), encoded by bin85.fa_assembly.RAST.CDS.291 and bin85.fa_assembly.RAST.CDS.291_mRNA. Rhea 15084; KEGG R00229; MetaNetX MNXR106436.
- Glucose-1-phosphate <=> 6-O-phosphonato-alpha-D-glucopyranose in the cytosol. phosphoglucose mutase (EC 5.4.2.2), encoded by bin85.fa_assembly.RAST.CDS.2085_mRNA and bin85.fa_assembly.RAST.CDS.2085. KEGG R00959.

Genes: bin85.fa_assembly.RAST.CDS.1387, bin85.fa_assembly.RAST.CDS.1387_mRNA, bin85.fa_assembly.RAST.CDS.291, bin85.fa_assembly.RAST.CDS.291_mRNA, bin85.fa_assembly.RAST.CDS.1401_mRNA, bin85.fa_assembly.RAST.CDS.1401, bin85.fa_assembly.RAST.CDS.1334, bin85.fa_assembly.RAST.CDS.1334_mRNA, bin85.fa_assembly.RAST.CDS.310_mRNA, bin85.fa_assembly.RAST.CDS.310, bin85.fa_assembly.RAST.CDS.65_mRNA, bin85.fa_assembly.RAST.CDS.65, bin85.fa_assembly.RAST.CDS.178_mRNA, bin85.fa_assembly.RAST.CDS.178, bin85.fa_assembly.RAST.CDS.1919, bin85.fa_assembly.RAST.CDS.303_mRNA, bin85.fa_assembly.RAST.CDS.303, bin85.fa_assembly.RAST.CDS.1028_mRNA, bin85.fa_assembly.RAST.CDS.1028, bin85.fa_assembly.RAST.CDS.2085_mRNA, bin85.fa_assembly.RAST.CDS.2085, bin85.fa_assembly.RAST.CDS.434, bin85.fa_assembly.RAST.CDS.434_mRNA, bin85.fa_assembly.RAST.CDS.753, bin85.fa_assembly.RAST.CDS.970_mRNA, bin85.fa_assembly.RAST.CDS.753_mRNA, bin85.fa_assembly.RAST.CDS.970, bin85.fa_assembly.RAST.CDS.296, bin85.fa_assembly.RAST.CDS.785, bin85.fa_assembly.RAST.CDS.295, bin85.fa_assembly.RAST.CDS.784, bin85.fa_assembly.RAST.CDS.294